Beta-alanine metabolism in Streptococcus agalactiae BSU174
Subsystem of AGORA2 Streptococcus agalactiae BSU174, a genome-scale metabolic model of Streptococcus agalactiae BSU174, version 2.01. It holds 7 reactions and 11 genes.

1. Aminobutyraldehyde Dehydrogenase (ABUTD), EC 1.2.1.-, 1.2.1.19, 1.2.1.3
   4-Aminobutanal + Water + Nicotinamide adenine dinucleotide -> 4-Aminobutanoate + 2 proton + Nicotinamide adenine dinucleotide - reduced  (cytosol)
   Genes: WP_000323650.1 or (SAG0107_RS118945 or WP_000542442.1)

2. 4-Aminobutyraldehyde:nad[c]+ oxidoreductase (ABUTR), EC 1.2.1.3
   4-Aminobutanal + Water + Nicotinamide adenine dinucleotide phosphate <-> 4-Aminobutanoate + 2 proton + Nicotinamide adenine dinucleotide phosphate - reduced  (cytosol)
   Genes: WP_000323650.1

3. beta-Alanyl-CoA cmmonia-lyase (BACOAAL)
   beta-Alanyl-CoA <-> proton + Ammonium + acryloyl-CoA(4-)  (cytosol)
   Genes: SAG0107_RS120325 or WP_000164574.1

4. beta-Alanyl-N(pai)-methyl-L-histidine hydrolase (BAMHH)
   Anserine + Water <-> 3-Methylhistidine + beta-alanine  (cytosol)
   Genes: SAG0107_RS111815

5. N-(D-1-carboxyethyl)-beta-alanine:NAD+ oxidoreductase(beta-alanine-forming) (CEBALAOR)
   beta-Alanopine + Water + Nicotinamide adenine dinucleotide <-> beta-alanine + proton + Nicotinamide adenine dinucleotide - reduced + Pyruvate  (cytosol)
   Genes: SAG0107_RS117875 or QOR44_RS06445 or WP_000358401.1

6. N-Acetyl-beta-alanine amidohydrolase (NABALAAH)
   Water + N-Acetyl-beta-alanine <-> Acetate + beta-alanine  (cytosol)
   Genes: nagA or SAG0107_RS112040

7. Beta-Aminopropion Aldehyde:NAD+ Oxidoreductase (BAMPPALDOX)
   beta-Aminopropion aldehyde + Water + Nicotinamide adenine dinucleotide -> beta-alanine + 2 proton + Nicotinamide adenine dinucleotide - reduced  (cytosol)
   Genes: WP_000323650.1

Genes: WP_000323650.1, SAG0107_RS118945, WP_000542442.1, SAG0107_RS120325, WP_000164574.1, SAG0107_RS111815, SAG0107_RS117875, QOR44_RS06445, WP_000358401.1, nagA, SAG0107_RS112040